Achromobacter xylosoxidans GCA_034424885.1 (cristalzucsd/Achromobacter_xylosoxidans): genome-scale metabolic model of Achromobacter xylosoxidans
File GCA_034424885.mat in the GitHub repository cristalzucsd/Achromobacter_xylosoxidans.

The model has 2119 reactions, 1765 metabolites and 1178 genes. Metabolites by compartment: cytoplasm 1009, periplasm 394, extracellular 362.
The model file names no subsystems; reactions are grouped by the subsystem or pathway that their identifiers have in BiGG, VMH, KEGG or MetaCyc, so a group may be only a fragment of its pathway.

Subsystems (reactions, genes):
- Exchange and demand reactions: 356, 0
- Transport, Inner Membrane: 259, 215
- Cofactor and Prosthetic Group Biosynthesis: 188, 153
- Alternate Carbon Metabolism: 169, 151
- Glycerophospholipid metabolism: 159, 32
- Nucleotide Salvage Pathway: 126, 59
- Cell Envelope Biosynthesis: 113, 65
- Transport, Outer Membrane Porin: 92, 38
- Inorganic Ion Transport and Metabolism: 78, 52
- Membrane Lipid Metabolism: 43, 42
- Transport: 40, 3
- Lipopolysaccharide Biosynthesis / Recycling: 39, 32
- Arginine and proline metabolism: 35, 32
- Murein Recycling: 32, 25
- Transport, Outer Membrane: 30, 14
- Purine and Pyrimidine Biosynthesis: 27, 22
- Oxidative Phosphorylation: 26, 71
- Tyrosine, Tryptophan, and Phenylalanine Metabolism: 22, 40
- Glycolysis / Gluconeogenesis: 19, 24
- Threonine and Lysine Metabolism: 19, 23
- Reactions with no subsystem: 19, 9
- Glycine and Serine Metabolism: 18, 31
- Methionine Metabolism: 18, 20
- Nitrogen metabolism: 17, 19
- Valine, leucine, and isoleucine metabolism: 16, 21
- Histidine metabolism: 14, 18
- Murein Biosynthesis: 14, 12
- Cysteine Metabolism: 13, 32
- Citric Acid Cycle: 11, 23
- Pentose phosphate pathway: 11, 11
- Pyruvate metabolism: 10, 14
- Alanine and Aspartate Metabolism: 9, 8
- Anaplerotic Reactions: 8, 12
- Folate Metabolism: 8, 18
- Metabolite Repair: 8, 2
- Methylglyoxal Metabolism: 6, 8
- Glutamate metabolism: 6, 12
- Intracellular demand: 6, 0
- Glyoxylate Metabolism: 5, 5
- Tyrosine metabolism: 4, 4
- Amino Acid Metabolism: 4, 0
- Valine, leucine and isoleucine degradation: 3, 7
- ROS Detoxification: 2, 6
- Alternate Carbon: 2, 1
- Biomass and maintenance functions: 2, 2
- Butanoate metabolism: 1, 2
- Nucleotides and nucleic acids: 1, 1
- Other Amino Acid Metabolism: 1, 3
- Selenoamino acid metabolism: 1, 1
- Cofactor and Prosthetic Group Metabolism: 1, 7
- Iron uptake and metabolism: 1, 1
- Benzoate degradation: 1, 10
- Terpenoid backbone biosynthesis: 1, 1
- Sulfite metabolism: 1, 2
- Alternate Carbon and Nitrogen source, Amines and Polyamines Metabolism: 1, 1
- Glycine, serine and threonine metabolism: 1, 1
- Glutathione metabolism: 1, 1
- Riboflavin metabolism: 1, 1

Biomass reaction E. coli biomass objective function (iML1515) - core - with 75.37 GAM estimate: 0.000714625 10-Formyltetrahydrofolate [cytoplasm] + 0.000714625 Pyridoxal 5'-phosphate [cytoplasm] + 0.000492846 Two disacharide linked murein units, tripeptide crosslinked tetrapeptide (A2pm->D-ala) (middle of chain) [periplasm] + 0.192098 L-Threonine [cytoplasm] + 0.000714625 Reduced glutathione [cytoplasm] + 0.000714625 Thiamine diphosphate [cytoplasm] + 0.000255337 Nickel [cytoplasm] + 0.000546247 Manganese [cytoplasm] + 2.24322e-05 Molybdopterin guanine dinucleotide [cytoplasm] + 0.000714625 Siroheme [cytoplasm] + 0.279582 L-Serine [cytoplasm] + 0.176177 CTP [cytoplasm] + 0.000894083 Acetyl-CoA [cytoplasm] + 0.237993 L-Arginine [cytoplasm] + 0.315858 L-Aspartate [cytoplasm] + 0.00109567 Two linked disacharide tripeptide murein units (uncrosslinked, middle of chain) [periplasm] + 0.000714625 5-Methyltetrahydrofolate [cytoplasm] + 0.00586762 Nicotinamide adenine dinucleotide [cytoplasm] + 0.00685773 Magnesium [cytoplasm] + 0.438244 L-Methionine [cytoplasm] + 0.010287 Ammonium [cytoplasm] + 0.000714625 Chorismate [cytoplasm] + 0.000269566 Zinc [cytoplasm] + 0.000714625 Ubiquinol-8 [cytoplasm] + 0.550902 L-Tyrosine [cytoplasm] + 0.0116256 L-Cysteine [cytoplasm] + 0.000714625 S-Adenosyl-L-methionine [cytoplasm] + 0.280834 L-Tryptophan [cytoplasm] + 0.111063 L-Lysine [cytoplasm] + 75.4606 ATP [cytoplasm] + 0.000714625 5,6,7,8-Tetrahydrofolate [cytoplasm] + 0.0197853 DTTP [cytoplasm] + 0.126409 Phosphatidylethanolamine (dihexadecanoyl, n-C16:0) [periplasm] + 0.0303372 Phosphatidylglycerol (dihexadecanoyl, n-C16:0) [periplasm] + 0.302691 Glycogen [cytoplasm] + 0.0417704 DCTP [cytoplasm] + 0.00842653 Cardiolipin (tetrahexadecanoyl, n-C16:0) [periplasm] + 0.000282021 Cardiolipin (tetraoctadec-11-enoyl, n-C18:1) [periplasm] + 0.00423127 Phosphatidylethanolamine (dioctadec-11-enoyl, n-C18:1) [periplasm] + 1.97629e-05 Co2+ [cytoplasm] + 0.0834495 UTP [cytoplasm] + 0.154303 Potassium [cytoplasm] + 0.00530832 Fe2+ [cytoplasm] + 0.0197611 DATP [cytoplasm] + 0.00143246 Nicotinamide adenine dinucleotide phosphate [cytoplasm] + 0.169985 L-Glutamate [cytoplasm] + 0.385286 L-Isoleucine [cytoplasm] + 0.000714625 Heme O [cytoplasm] + 0.00438347 Two linked disacharide tetrapeptide murein units (uncrosslinked, middle of chain) [periplasm] + 0.0839953 L-Glutamine [cytoplasm] + 0.00101551 Phosphatidylglycerol (dioctadec-11-enoyl, n-C18:1) [periplasm] + 0.00617235 Iron (Fe3+) [cytoplasm] + 2.24322e-05 Molybdopterin cytosine dinucleotide [cytoplasm] + 0.166992 L-Alanine [cytoplasm] + 0.537977 L-Phenylalanine [cytoplasm] + 0.000714625 5,10-Methylenetetrahydrofolate [cytoplasm] + 0.000560476 Copper [cytoplasm] + 0.000176253 Undecaprenyl diphosphate [cytoplasm] + 0.0152015 KDO(2)-lipid IV(A) [extracellular] + 70.457 H2O [cytoplasm] + 0.00411464 Calcium [cytoplasm] + 0.0813022 Glycine [cytoplasm] + 9.93425e-05 Malonyl CoA [cytoplasm] + 0.00443805 Two disacharide linked murein units, tetrapeptide corsslinked tetrapeptide (A2pm->D-ala) (middle of chain) [periplasm] + 0.00411464 Chloride [cytoplasm] + 0.00802618 Phosphatidylethanolamine (dihexadec-9enoyl, n-C16:1) [periplasm] + 0.00822014 L-Histidine [cytoplasm] + 2.05534e-05 [2Fe-2S] iron-sulfur cluster [cytoplasm] + 0.000714625 Riboflavin [cytoplasm] + 0.00192628 Phosphatidylglycerol (dihexadec-9-enoyl, n-C16:1) [periplasm] + 0.00342926 Sulfate [cytoplasm] + 0.106617 Putrescine [cytoplasm] + 0.17603 GTP [cytoplasm] + 6.4092e-06 Biotin [cytoplasm] + 0.000714625 Protoheme [cytoplasm] + 0.00107354 Nicotinamide adenine dinucleotide phosphate - reduced [cytoplasm] + 0.241178 L-Valine [cytoplasm] + 0.319096 L-Proline [cytoplasm] + 5.53361e-06 Molybdate [cytoplasm] + 0.000205534 [4Fe-4S] iron-sulfur cluster [cytoplasm] + 0.000144207 Nicotinamide adenine dinucleotide - reduced [cytoplasm] + 0.00184585 Coenzyme A [cytoplasm] + 0.192098 L-Asparagine [cytoplasm] + 0.315858 L-Leucine [cytoplasm] + 0.00054824 Three disacharide linked murein units (tetrapeptide crosslinked tetrapeptide (A2pm->D-ala) & tetrapeptide corsslinked tetrapeptide (A2pm->D-ala)) (middle of chain) [periplasm] + 0.0417354 DGTP [cytoplasm] + 0.000714625 Flavin adenine dinucleotide oxidized [cytoplasm] + 0.000314051 Succinyl-CoA [cytoplasm] + 0.000535079 Cardiolipin (tetrahexadec-9-enoyl, n-C16:1) [periplasm] => 75.3772 H+ [cytoplasm] + 75.3772 ADP [cytoplasm] + 75.3741 Phosphate [cytoplasm] + 0.642056 Diphosphate [cytoplasm]

Biomass reaction E. coli biomass objective function (iML1515) - WT - with 75.37 GAM estimate: 0.000223 10-Formyltetrahydrofolate [cytoplasm] + 0.000223 Pyridoxal 5'-phosphate [cytoplasm] + 0.000605 Two disacharide linked murein units, tripeptide crosslinked tetrapeptide (A2pm->D-ala) (middle of chain) [periplasm] + 0.246506 L-Threonine [cytoplasm] + 0.000223 Adenosylcobalamin [cytoplasm] + 0.000223 Reduced glutathione [cytoplasm] + 0.000223 Thiamine diphosphate [cytoplasm] + 0.000307 Nickel [cytoplasm] + 0.000658 Manganese [cytoplasm] + 7e-06 Molybdopterin guanine dinucleotide [cytoplasm] + 0.000223 Siroheme [cytoplasm] + 0.209684 L-Serine [cytoplasm] + 0.129799 CTP [cytoplasm] + 0.000279 Acetyl-CoA [cytoplasm] + 0.28742 L-Arginine [cytoplasm] + 0.234232 L-Aspartate [cytoplasm] + 0.001345 Two linked disacharide tripeptide murein units (uncrosslinked, middle of chain) [periplasm] + 0.000223 5-Methyltetrahydrofolate [cytoplasm] + 0.001787 Nicotinamide adenine dinucleotide [cytoplasm] + 0.008253 Magnesium [cytoplasm] + 0.149336 L-Methionine [cytoplasm] + 0.012379 Ammonium [cytoplasm] + 0.000223 Chorismate [cytoplasm] + 0.000324 Zinc [cytoplasm] + 0.000223 Ubiquinol-8 [cytoplasm] + 0.133993 L-Tyrosine [cytoplasm] + 0.088988 L-Cysteine [cytoplasm] + 0.000223 S-Adenosyl-L-methionine [cytoplasm] + 0.055234 L-Tryptophan [cytoplasm] + 0.333448 L-Lysine [cytoplasm] + 75.5522 ATP [cytoplasm] + 0.000223 5,6,7,8-Tetrahydrofolate [cytoplasm] + 0.024805 DTTP [cytoplasm] + 0.044164 Phosphatidylethanolamine (dihexadecanoyl, n-C16:0) [periplasm] + 0.010599 Phosphatidylglycerol (dihexadecanoyl, n-C16:0) [periplasm] + 0.154187 Glycogen [cytoplasm] + 0.025612 DCTP [cytoplasm] + 0.002944 Cardiolipin (tetrahexadecanoyl, n-C16:0) [periplasm] + 0.00118 Cardiolipin (tetraoctadec-11-enoyl, n-C18:1) [periplasm] + 0.008151 Core oligosaccharide lipid A [extracellular] + 0.017704 Phosphatidylethanolamine (dioctadec-11-enoyl, n-C18:1) [periplasm] + 2.4e-05 Co2+ [cytoplasm] + 0.140101 UTP [cytoplasm] + 0.18569 Potassium [cytoplasm] + 0.006388 Fe2+ [cytoplasm] + 0.024805 DATP [cytoplasm] + 0.000112 Nicotinamide adenine dinucleotide phosphate [cytoplasm] + 0.255712 L-Glutamate [cytoplasm] + 0.006744 Spermidine [cytoplasm] + 0.282306 L-Isoleucine [cytoplasm] + 0.000223 Heme O [cytoplasm] + 0.005381 Two linked disacharide tetrapeptide murein units (uncrosslinked, middle of chain) [periplasm] + 0.255712 L-Glutamine [cytoplasm] + 0.004249 Phosphatidylglycerol (dioctadec-11-enoyl, n-C18:1) [periplasm] + 0.007428 Iron (Fe3+) [cytoplasm] + 7e-06 Molybdopterin cytosine dinucleotide [cytoplasm] + 0.499149 L-Alanine [cytoplasm] + 0.180021 L-Phenylalanine [cytoplasm] + 0.000223 5,10-Methylenetetrahydrofolate [cytoplasm] + 0.000223 2-Demethylmenaquinol 8 [cytoplasm] + 0.000674 Copper [cytoplasm] + 3e-06 Lipoate (protein bound) [cytoplasm] + 5.5e-05 Undecaprenyl diphosphate [cytoplasm] + 70.0288 H2O [cytoplasm] + 0.004952 Calcium [cytoplasm] + 0.595297 Glycine [cytoplasm] + 3.1e-05 Malonyl CoA [cytoplasm] + 0.005448 Two disacharide linked murein units, tetrapeptide corsslinked tetrapeptide (A2pm->D-ala) (middle of chain) [periplasm] + 0.000223 Menaquinol 8 [cytoplasm] + 0.004952 Chloride [cytoplasm] + 0.03435 Phosphatidylethanolamine (dihexadec-9enoyl, n-C16:1) [periplasm] + 0.092056 L-Histidine [cytoplasm] + 2.5e-05 [2Fe-2S] iron-sulfur cluster [cytoplasm] + 0.000223 Riboflavin [cytoplasm] + 0.008244 Phosphatidylglycerol (dihexadec-9-enoyl, n-C16:1) [periplasm] + 0.004126 Sulfate [cytoplasm] + 0.03327 Putrescine [cytoplasm] + 0.209121 GTP [cytoplasm] + 2e-06 Biotin [cytoplasm] + 0.000223 Protoheme [cytoplasm] + 0.000335 Nicotinamide adenine dinucleotide phosphate - reduced [cytoplasm] + 0.411184 L-Valine [cytoplasm] + 0.214798 L-Proline [cytoplasm] + 7e-06 Molybdate [cytoplasm] + 0.000248 [4Fe-4S] iron-sulfur cluster [cytoplasm] + 4.5e-05 Nicotinamide adenine dinucleotide - reduced [cytoplasm] + 0.000168 Coenzyme A [cytoplasm] + 0.234232 L-Asparagine [cytoplasm] + 0.437778 L-Leucine [cytoplasm] + 0.000223 Enterochelin [cytoplasm] + 0.000673 Three disacharide linked murein units (tetrapeptide crosslinked tetrapeptide (A2pm->D-ala) & tetrapeptide corsslinked tetrapeptide (A2pm->D-ala)) (middle of chain) [periplasm] + 0.025612 DGTP [cytoplasm] + 0.000223 Flavin adenine dinucleotide oxidized [cytoplasm] + 9.8e-05 Succinyl-CoA [cytoplasm] + 0.00229 Cardiolipin (tetrahexadec-9-enoyl, n-C16:1) [periplasm] => 75.3772 H+ [cytoplasm] + 75.3772 ADP [cytoplasm] + 75.3732 Phosphate [cytoplasm] + 0.749831 Diphosphate [cytoplasm]